# Propanoate metabolism - Serratia sp. FS14
KEGG pathway serf00640
Organism: Serratia sp. FS14 (Prokaryotes > Bacteria > Enterobacteria > Serratia)
Derived from the reference map by orthology, which does not show that the pathway is active here.
Class: Metabolism > Carbohydrate metabolism

Reactions
- Propenoyl-CoA <=> 3-Hydroxypropionyl-CoA. 3-Hydroxypropionyl-CoA <=> Propenoyl-CoA + H2O (R03045, EC 4.2.1.17). Catalysed by enoyl-CoA hydratase: L085_13135; 3-hydroxyacyl-CoA dehydrogenase / enoyl-CoA hydratase / 3-hydroxybutyryl-CoA epimerase: fadJ (L085_11255); 3-hydroxyacyl-CoA dehydrogenase / enoyl-CoA hydratase / 3-hydroxybutyryl-CoA epimerase / enoyl-CoA isomerase: fadB (L085_05690).
- 3-Oxopropanoate => Acetyl-CoA. 3-Oxopropanoate + CoA + NAD+ <=> Acetyl-CoA + CO2 + NADH + H+ (R00705, EC 1.2.1.18, 1.2.1.27). Catalysed by malonate-semialdehyde dehydrogenase (acetylating) / methylmalonate-semialdehyde dehydrogenase: L085_01295, L085_03345.
- 3-Oxopropanoate => Acetyl-CoA. 3-Oxopropanoate + CoA + NADP+ <=> Acetyl-CoA + CO2 + NADPH + H+ (R00706, EC 1.2.1.18). Catalysed by malonate-semialdehyde dehydrogenase (acetylating) / methylmalonate-semialdehyde dehydrogenase: L085_01295, L085_03345.
- Oxaloacetate + Propanoyl-CoA <=> 2-Methylcitrate. 2-Methylcitrate + CoA <=> Propanoyl-CoA + Oxaloacetate + H2O (R00931, EC 2.3.3.5). Catalysed by 2-methylcitrate synthase: L085_21245.
- 2-Methylcitrate => (Z)-But-2-ene-1,2,3-tricarboxylate. 2-Methylcitrate <=> (Z)-But-2-ene-1,2,3-tricarboxylate + H2O (R04424, EC 4.2.1.79). Catalysed by 2-methylcitrate dehydratase: prpD (L085_21240).
- (Z)-But-2-ene-1,2,3-tricarboxylate <=> (2S,3R)-3-Hydroxybutane-1,2,3-tricarboxylate. (2S,3R)-3-Hydroxybutane-1,2,3-tricarboxylate <=> (Z)-But-2-ene-1,2,3-tricarboxylate + H2O (R04425, EC 4.2.1.99). Catalysed by aconitate hydratase 2 / 2-methylisocitrate dehydratase: L085_07940; aconitate hydratase A / 2-methylisocitrate dehydratase: L085_15475.
- (2S,3R)-3-Hydroxybutane-1,2,3-tricarboxylate <=> Succinate. (2S,3R)-3-Hydroxybutane-1,2,3-tricarboxylate <=> Pyruvate + Succinate (R00409, EC 4.1.3.30). Catalysed by isocitrate/methylisocitrate lyase: L085_05895; methylisocitrate lyase: prpB (L085_21250).
- Propanoyl-CoA <=> Propionyladenylate. Propionyladenylate + CoA <=> AMP + Propanoyl-CoA (R00926, EC 6.2.1.1). Catalysed by acetyl-CoA synthetase: L085_02550.
- Propionyladenylate <=> Propanoate. ATP + Propanoate <=> Diphosphate + Propionyladenylate (R01354, EC 6.2.1.1). Catalysed by acetyl-CoA synthetase: L085_02550.
- Propanoyl phosphate <=> Propanoyl-CoA. Propanoyl-CoA + Orthophosphate <=> Propanoyl phosphate + CoA (R00921, EC 2.3.1.8). Catalysed by phosphate acetyltransferase: L085_11550.
- 2-Oxobutanoate <=> Propanoyl-CoA. 2-Oxobutanoate + CoA <=> Propanoyl-CoA + Formate (R06987, EC 2.3.1.54). Catalysed by formate C-acetyltransferase: L085_20055.
- Enzyme N6-(dihydrolipoyl)lysine => Enzyme N6-(lipoyl)lysine. Enzyme N6-(dihydrolipoyl)lysine + NAD+ <=> Enzyme N6-(lipoyl)lysine + NADH + H+ (R07618, EC 1.8.1.4). Catalysed by dihydrolipoyl dehydrogenase: L085_03805, L085_07935.
- Propanoate <=> Propanoyl phosphate. ATP + Propanoate <=> ADP + Propanoyl phosphate (R01353, EC 2.7.2.1). Catalysed by acetate kinase: L085_11555.
- Propenoyl-CoA => Propanoyl-CoA. Propanoyl-CoA + NADP+ <=> Propenoyl-CoA + NADPH + H+ (R00919, EC 1.3.1.-). Catalysed by acrylyl-CoA reductase (NADPH): L085_06350.
- 3-Oxopropanoate <=> beta-Alanine. L-Alanine + 3-Oxopropanoate <=> Pyruvate + beta-Alanine (R00907, EC 2.6.1.18). Catalysed by beta-alanine--pyruvate transaminase: L085_01290.
- beta-Alanine <=> 3-Oxopropanoate. beta-Alanine + 2-Oxoglutarate <=> 3-Oxopropanoate + L-Glutamate (R00908, EC 2.6.1.19). Catalysed by 4-aminobutyrate aminotransferase: L085_06865.
- Acetyl-CoA => Malonyl-CoA. ATP + Acetyl-CoA + HCO3- <=> ADP + Orthophosphate + Malonyl-CoA (R00742, EC 6.4.1.2). Catalysed by acetyl-CoA carboxylase, biotin carboxylase subunit: L085_06325; acetyl-CoA carboxylase carboxyl transferase subunit alpha: L085_09225; acetyl-CoA carboxylase carboxyl transferase subunit beta: L085_11445; acetyl-CoA carboxylase biotin carboxyl carrier protein: L085_06330.
- (S)-Methylmalonate semialdehyde => Propanoyl-CoA. (S)-Methylmalonate semialdehyde + CoA + NAD+ <=> Propanoyl-CoA + CO2 + NADH + H+ (R00935, EC 1.2.1.27). Catalysed by malonate-semialdehyde dehydrogenase (acetylating) / methylmalonate-semialdehyde dehydrogenase: L085_01295, L085_03345.
- Succinate <=> Succinyl-CoA. ATP + Succinate + CoA <=> ADP + Orthophosphate + Succinyl-CoA (R00405, EC 6.2.1.5). Catalysed by succinyl-CoA synthetase alpha subunit: L085_22275; succinyl-CoA synthetase beta subunit: sucC (L085_22280).
- Glycerone phosphate => Methylglyoxal. Glycerone phosphate <=> Methylglyoxal + Orthophosphate (R01016, EC 4.2.3.3). Catalysed by methylglyoxal synthase: L085_19765.
- Methylglyoxal => Hydroxyacetone. Methylglyoxal + NADPH + H+ <=> Hydroxyacetone + NADP+ (R02528, EC 1.1.1.-). Catalysed by NADP-dependent alcohol dehydrogenase: L085_07145.
- Hydroxyacetone => Propane-1,2-diol. Propane-1,2-diol + NAD+ <=> Hydroxyacetone + NADH + H+ (R10717, EC 1.1.1.6). Catalysed by glycerol dehydrogenase: L085_07010.
- (S)-Lactaldehyde <=> Methylglyoxal. (S)-Lactaldehyde + NAD+ <=> Methylglyoxal + NADH + H+ (R10715, EC 1.1.1.6). Catalysed by glycerol dehydrogenase: L085_07010.

Compounds on the reference map, across all species
Acetyl-CoA; Succinate; Thiamin diphosphate; Malonyl-CoA; Succinyl-CoA; beta-Alanine; Propanoyl-CoA; 2-Oxobutanoate; Glycerone phosphate; Propanoate; (S)-Lactate; 3-Oxopropanoate; (S)-Lactaldehyde; Propanal; Acrylic acid; Methylglyoxal; Propane-1,2-diol; (S)-Methylmalonyl-CoA; Propynoate; Lactoyl-CoA; Propenoyl-CoA; 3-Hydroxypropanoate; (R)-Methylmalonyl-CoA; Methylmalonate; 2-Methylcitrate; beta-Alanyl-CoA; Propanoyl phosphate; (Z)-But-2-ene-1,2,3-tricarboxylate; (2S,3R)-3-Hydroxybutane-1,2,3-tricarboxylate; Hydroxyacetone; 3-Hydroxypropionyl-CoA; Propane-1-ol; Propionyladenylate; 2-Hydroxybutanoic acid; 3-Oxopropionyl-CoA; (S)-Methylmalonate semialdehyde; Enzyme N6-(lipoyl)lysine; Enzyme N6-(dihydrolipoyl)lysine; 2-(alpha-Hydroxypropyl)thiamine diphosphate; Enzyme N6-(S-propyldihydrolipoyl)lysine; 2-Methyl-trans-aconitate

Modules complete in this genome
- Methylcitrate cycle (M00982)

Related pathways
- Glycolysis / Gluconeogenesis; Citrate cycle (TCA cycle); Glycine, serine and threonine metabolism; Cysteine and methionine metabolism; Valine, leucine and isoleucine degradation; beta-Alanine metabolism; Pyruvate metabolism; C5-Branched dibasic acid metabolism; Pantothenate and CoA biosynthesis
